Nitrogen metabolism in an organism or community that the file does not name
Subsystem of ModelinRefCondition_dgdg182_9_12_c (bgoli/cbmpy-dev), a genome-scale metabolic model of an organism or community that the file does not name. It holds 5 reactions.
The model file names no subsystems; reactions are grouped by the subsystem or pathway that their identifiers have in BiGG, VMH, KEGG or MetaCyc, so a group may be only a fragment of its pathway.

reaction | equation | compartment | EC | gene rule | PMID
NAR_syn: ferredoxin-nitrate reductase | 2 H+ + 2 Reduced ferredoxin + Nitrate => H2O + 2 Oxidized ferredoxin + Nitric acid | cytosol | 1.7.7.2 | - | -
NOR_syn: Ferredoxin-Nitrite Reductase | 8 H+ + 6 Reduced ferredoxin + Nitric acid => 2 H2O + Ammonium + 6 Oxidized ferredoxin | cytosol | 1.7.7.1 | - | -
CYNTAH: Cyanate aminohydrolase | 3 H+ + Bicarbonate + Cyanate => 2 CO2 + Ammonium | cytosol | 4.2.1.104 | - | -
GLMS_syn: L-glutamate_ferredoxin oxidoreductase | 2 H+ + 2-Oxoglutarate + L-Glutamine + 2 Reduced ferredoxin => 2 L-Glutamate + 2 Oxidized ferredoxin | cytosol | 1.4.7.1 | - | -
GLYCL_2: glycine cleavage system, cytosol | NADH + CO2 + Ammonium + 5,10-Methylenetetrahydrofolate => NAD+ + 5,6,7,8-Tetrahydrofolate + Glycine | cytosol | 1.4.4.2, 1.8.1.4, 2.1.2.10 | - | -